Exchange and demand reactions in an organism or community that the file does not name
Subsystem of lane122s000600_bin.2.o (franciscozorrilla/soil_auxo), a genome-scale metabolic model of an organism or community that the file does not name. It holds 129 reactions.

Boundary reactions, cytosol, leaves the system: Molybdate; Siroheme.
Boundary reactions, extracellular space, both ways: 3-Methylbutanoic acid; 4-Hydroxy-benzyl alcohol; 4-Hydroxybenzaldehyde; 5'-deoxyribose; Acetate; Acetaldehyde; R Acetoin; Adenosine; Agmatine; L-Alanine; D-Alanyl-D-alanine; L-Arabinose; L-Arginine; L-Asparagine; Arsenite; Arsenate; Butanol; Butyrate (n-C4:0); Benzoate; Benzyl alcohol; Calcium; Cys Gly; Methanethiol; Choline; Citrate; Chloride; CO2; Coenzyme A; Co2+; 4-Cresol; Copper; Cu+; Cytidine; Deoxyadenosine; Decanoate (n-C10:0); Deoxycytidine; Dextrin; Dihydroxyacetone; Deoxyribose; Deoxyuridine; Enterochelin; Ethanol; Fe2+; Iron (Fe3+); Fe(III)dicitrate; Ferrypyoverdine P putida KT2440 specific; Fe-enterobactin; Formate; Formamide; D-Fructose; Sn-Glycero-3-phospho-1-inositol; Glycerophosphoserine; D-Galacturonate; D-Gluconate; D-Glucarate; D-Glucuronate; L-Glutamine; L-Glutamate; Glycine betaine; Glycerol; Glycolate; Glycylphenylalanine; Guanine; Hydrogen; H2O; Hydrogen sulfide; H+; Hexanesulfonate; Hexanoate (n-C6:0); Hypoxanthine; L-Isoleucine; Indole; Myo-Inositol; Potassium; L-Leucine; L-Lysine; Maltoheptaose; Methanol; D-Methionine; L-Methionine; Magnesium; Manganese; Molybdate; Methanesulfonate; Ammonium; NMN; Nitrite; Nitrate; O2; Octadecenoate (n-C18:1); Octanoate (n-C8:0); Ornithine; Orotate; Oxalate; Protoheme; Phosphate; Propionate (n-C3:0); Propanoyl phosphate; 1-Propanol; L-Prolinylglycine; Pentanoate; Putrescine; Pyoverdine P putida specific; Pyruvate; D-Ribose; Riboflavin C17H20N4O6; Sulfur; Salmochelin-S4; Salmochelin-S4-Fe-III; D-Sorbitol; Shikimate; Sulfite; Sulfate; Spermidine; Sucrose; Taurine; L-Threonine; Thymidine; Toluene; Alpha,alpha'-Trehalose 6-phosphate; Trehalose; Thiosulfate; Uracil; Urate; Uridine; L-Valine; Zinc.